One subsystem of Mada85 (Talon-Jost/SynCom), a genome-scale metabolic model of an organism or community that the file does not name: 6 reactions and 1 gene.

1. GTP 7,8-8,9-dihydrolase, EC 3.5.4.16
   H2O + GTP -> 2 H+ + Formate + 7,8-Dihydroneopterin 3'-triphosphate  (cytosol)
   Genes: gnl_DSMZ_unitig_0_quiver_consensus_2708316_2707771

2. formamidopyrimidine nucleoside triphosphate amidohydrolase, EC 3.5.4.16
   H2O + Formamidopyrimidine nucleoside triphosphate <-> H+ + Formate + 2,5-Diaminopyrimidine nucleoside triphosphate  (cytosol)
   Genes: gnl_DSMZ_unitig_0_quiver_consensus_2708316_2707771

3. 2,5-Diaminopyrimidine nucleoside triphosphate mutase, EC 3.5.4.16
   2,5-Diaminopyrimidine nucleoside triphosphate <-> 2,5-Diamino-6-(5'-triphosphoryl-3',4'-trihydroxy-2'-oxopentyl)- amino-4-oxopyrimidine  (cytosol)
   Genes: gnl_DSMZ_unitig_0_quiver_consensus_2708316_2707771

4. 2-Amino-4-hydroxy-6-(erythro-1,2,3-trihydroxypropyl) dihydropteridine triphosphate hydrolase, EC 3.5.4.16
   2,5-Diamino-6-(5'-triphosphoryl-3',4'-trihydroxy-2'-oxopentyl)- amino-4-oxopyrimidine -> H2O + 7,8-Dihydroneopterin 3'-triphosphate  (cytosol)
   Genes: gnl_DSMZ_unitig_0_quiver_consensus_2708316_2707771

5. GTP 8,9-hydrolase, EC 3.5.4.16
   H2O + GTP -> H+ + Formamidopyrimidine nucleoside triphosphate  (cytosol)
   Genes: gnl_DSMZ_unitig_0_quiver_consensus_2708316_2707771

6. 2-amino-4-hydroxy-6-(D-erythro-1,2,3-trihydroxypropyl)-7,8-dihydropteridine glycolaldehyde-lyase, EC 4.1.2.25
   Dihydroneopterin -> Glycolaldehyde + 6-hydroxymethyl dihydropterin  (cytosol)

Subsystem: 6-hydroxymethyl-dihydropterin diphosphate biosynthesis I